Glycolysis / Gluconeogenesis in Liquorilactobacillus sucicola DSM 21376 = JCM 15457
Subsystem of Lactobacillus sucicola DSM 21376 = JCM 15457 (Tjmoutinho/Lactobacillus), a genome-scale metabolic model of Liquorilactobacillus sucicola DSM 21376 = JCM 15457. It holds 20 reactions and 28 genes.
The model file names no subsystems; reactions are grouped by the subsystem or pathway that their identifiers have in BiGG, VMH, KEGG or MetaCyc, so a group may be only a fragment of its pathway.

- Oxaloacetate + ITP ⇌ CO2 + Phosphoenolpyruvate + IDP in the cytosol. ITP:oxaloacetate carboxy-lyase (adding ITP; phosphoenolpyruvate-forming) (EC 4.1.1.32), encoded by 1423806_._3_._peg_._1792.
- ATP + Pyruvate ⇌ ADP + Phosphoenolpyruvate + H+ in the cytosol. ATP:pyruvate 2-O-phosphotransferase (EC 2.7.1.40), encoded by 1423806_._3_._peg_._2021.
- 2-Phospho-D-glycerate ⇌ H2O + Phosphoenolpyruvate in the cytosol. 2-phospho-D-glycerate hydro-lyase (phosphoenolpyruvate-forming) (EC 4.2.1.11), encoded by 1423806_._3_._peg_._1202.
- H2O + Salicin-6P → beta-D-Glucose 6-phosphate + Saligenin in the cytosol. Salicin 6-phosphate glucohydrolase (EC 3.2.1.86), encoded by (1423806_._3_._peg_._456 or 1423806_._3_._peg_._499 or 1423806_._3_._peg_._816) or (1423806_._3_._peg_._456 or 1423806_._3_._peg_._499 or 1423806_._3_._peg_._816).
- beta-D-Glucose 6-phosphate ⇌ D-fructose-6-phosphate in the cytosol. beta-D-Glucose 6-phosphate ketol-isomerase (EC 5.3.1.9), encoded by 1423806_._3_._peg_._1050.
- ATP + beta-D-Glucose ⇌ ADP + H+ + beta-D-Glucose 6-phosphate in the cytosol. ATP:beta-D-glucose 6-phosphotransferase (EC 2.7.1.1, 2.7.1.2), encoded by 1423806_._3_._peg_._1781.
- D-glucose-6-phosphate ⇌ beta-D-Glucose 6-phosphate in the cytosol. alpha-D-Glucose 6-phosphate ketol-isomerase (EC 5.1.3.15, 5.3.1.9), encoded by 1423806_._3_._peg_._1050.
- NAD + Phosphate + Glyceraldehyde3-phosphate ⇌ NADH + H+ + 1,3-Bisphospho-D-glycerate in the cytosol. D-Glyceraldehyde-3-phosphate:NAD+ oxidoreductase(phosphorylating) (EC 1.2.1.12, 1.2.1.59), encoded by 1423806_._3_._peg_._1199.
- ATP + 3-Phosphoglycerate ⇌ ADP + 1,3-Bisphospho-D-glycerate in the cytosol. ATP:3-phospho-D-glycerate 1-phosphotransferase (EC 2.7.2.3), encoded by 1423806_._3_._peg_._1200.
- H+ + 1,3-Bisphospho-D-glycerate ⇌ DPG in the cytosol. 3-phospho-D-glycerate 1,2-phosphomutase (EC 5.4.2.1, 5.4.2.4), encoded by 1423806_._3_._peg_._1186.
- Oxaloacetate + GTP → CO2 + GDP + Phosphoenolpyruvate in the cytosol. GTP:oxaloacetate carboxy-lyase (adding GTP;phosphoenolpyruvate-forming) (EC 4.1.1.32), encoded by 1423806_._3_._peg_._1792.
- NAD + L-Lactate ⇌ NADH + Pyruvate + H+ in the cytosol. (S)-Lactate:NAD+ oxidoreductase (EC 1.1.1.27), encoded by (1423806_._3_._peg_._1612 or 1423806_._3_._peg_._2304 or 1423806_._3_._peg_._339 or 1423806_._3_._peg_._86) or (1423806_._3_._peg_._1612 or 1423806_._3_._peg_._2304 or 1423806_._3_._peg_._339 or 1423806_._3_._peg_._86).
- Pyruvate + TPP + H+ → CO2 + 2-Hydroxyethyl-ThPP in the cytosol. pyruvate:thiamin diphosphate acetaldehydetransferase (decarboxylating) (EC 1.2.4.1, 2.2.1.6, 4.1.1.1), encoded by 1423806_._3_._peg_._986 or 1423806_._3_._peg_._748 or (1423806_._3_._peg_._348 and 1423806_._3_._peg_._349).
- Lipoamide + 2-Hydroxyethyl-ThPP ⇌ TPP + S-Acetyldihydrolipoamide in the cytosol. 2-(alpha-Hydroxyethyl)thiamine diphosphate:lipoamide (EC 1.2.4.1), encoded by 1423806_._3_._peg_._348 and 1423806_._3_._peg_._349.
- Acetyl-CoA + Dihydrolipoamide ⇌ CoA + S-Acetyldihydrolipoamide in the cytosol. acetyl-CoA:enzyme N6-(dihydrolipoyl)lysine S-acetyltransferase (EC 2.3.1.12), encoded by 1423806_._3_._peg_._350 or 1423806_._3_._peg_._523.
- Glyceraldehyde3-phosphate ⇌ Glycerone-phosphate in the cytosol. D-glyceraldehyde-3-phosphate aldose-ketose-isomerase (EC 5.3.1.1), encoded by 1423806_._3_._peg_._1201.
- H2O + Arbutin-6P → Quinol + beta-D-Glucose 6-phosphate in the cytosol. Arbutin 6-phosphate glucohydrolase (EC 3.2.1.86), encoded by (1423806_._3_._peg_._456 or 1423806_._3_._peg_._499 or 1423806_._3_._peg_._816) or (1423806_._3_._peg_._456 or 1423806_._3_._peg_._499 or 1423806_._3_._peg_._816).
- 2-Phospho-D-glycerate ⇌ 3-Phosphoglycerate in the cytosol. 2-Phospho-D-glycerate 2,3-phosphomutase (EC 5.4.2.1, 5.4.2.11, 5.4.2.12), encoded by 1423806_._3_._peg_._1116 or 1423806_._3_._peg_._562 or 1423806_._3_._peg_._579.
- NAD + Ethanol ⇌ NADH + H+ + Acetaldehyde in the cytosol. Ethanol:NAD+ oxidoreductase (EC 1.1.1.1, 1.1.1.71), encoded by (1423806_._3_._peg_._444 or 1423806_._3_._peg_._656) or (1423806_._3_._peg_._444 or 1423806_._3_._peg_._656).
- D-Glucose ⇌ beta-D-Glucose in the cytosol. D-glucose 1-epimerase (EC 5.1.3.3), encoded by 1423806_._3_._peg_._615.